Pathway: Aminobenzoate degradation - Escherichia coli O6:K15:H31 536 (UPEC)
KEGG pathway ecp00627
Organism: Escherichia coli O6:K15:H31 536 (UPEC) (Prokaryotes > Bacteria > Enterobacteria > Escherichia)
The steps and any description are KEGG's general ones. This genome's genes are matched to them by orthology.
Class: Metabolism > Xenobiotics biodegradation and metabolism

Reactions
- Benzoyl phosphate => Benzoate. Benzoyl phosphate + H2O <=> Benzoate + Orthophosphate (R01421, EC 3.6.1.7). Catalysed by acylphosphatase: ECP_0974.
- Phenol => 4-Hydroxybenzoate. 4-Hydroxybenzoate <=> Phenol + CO2 (R01238, EC 4.1.1.61). Catalysed by flavin prenyltransferase: ECP_2350.
- 3-Hydroxy-5-oxohexanoate => 3-Hydroxy-5-oxohexanoyl-CoA. 3-Hydroxy-5-oxohexanoate + Acetyl-CoA <=> 3-Hydroxy-5-oxohexanoyl-CoA + Acetate (R07832, EC 2.8.3.8). Catalysed by acetate CoA/acetoacetate CoA-transferase beta subunit: ECP_2266; acetate CoA-transferase: ECP_1641.
